Pyrimidine catabolism in Streptococcus agalactiae GB00975
Subsystem of AGORA2 Streptococcus agalactiae GB00975, a genome-scale metabolic model of Streptococcus agalactiae GB00975, version 2.01. It holds 12 reactions and 12 genes.

1. ATP:2-deoxy-5-hydroxymethylcytidine-5-diphosphate phosphotransferase
   2-Deoxy-5-hydroxymethylcytidine-5-diphosphate + ATP ⇌ 2-Deoxy-5-hydroxymethylcytidine-5-triphosphate + ADP  (cytosol)
   Genes: ndk [WP_000438313.1]

2. dCMP deaminase irreversible
   dCMP + Water + proton → dUMP + Ammonium  (cytosol)
   Genes: SAG0374_RS113585

3. 5-Nucleotidase (dUMP), EC 3.1.3.5, 3.1.3.89
   dUMP + Water → Deoxyuridine + hydrogenphosphate  (cytosol)
   Genes: SAG0374_RS121000

4. dCTP aminohydrolase (dUMP-forming)
   dCTP + 2 Water → dUMP + Ammonium + Diphosphate  (cytosol)
   Genes: WP_000526762.1 or SAG0374_RS118760

5. DUTP Diphosphatase, EC 3.6.1.-, 3.6.1.23, 3.6.1.9
   dUTP + Water → dUMP + proton + Diphosphate  (cytosol)
   Genes: SAG0374_RS115200 or (SAG0374_RS114260 or WP_000905327.1)

6. 5-Nucleotidase (UMP), EC 3.1.3.5
   Water + UMP → hydrogenphosphate + Uridine  (cytosol)
   Genes: SAG0374_RS121000

7. Pyrimidine-Nucleoside Phosphorylase (Uracil), EC 2.4.2.2, 2.4.2.3
   hydrogenphosphate + Uridine ⇌ alpha-D-Ribose 1-phosphate + uracil  (cytosol)
   Genes: SAG0374_RS117980 or SAG0374_RS114635 or udp [WP_001182060.1]

8. 5-Nucleotidase (dCMP), EC 3.1.3.5, 3.1.3.89
   dCMP + Water → Deoxycytidine + hydrogenphosphate  (cytosol)
   Genes: SAG0374_RS121000

9. Deoxycytidine Deaminase, EC 3.5.4.5
   Deoxycytidine + Water + proton → Deoxyuridine + Ammonium  (cytosol)
   Genes: (WP_000526762.1 or SAG0374_RS118760) or SAG0374_RS118455

10. 5-Nucleotidase (CMP), EC 3.1.3.5, 3.1.3.91
   CMP + Water → Cytidine + hydrogenphosphate  (cytosol)
   Genes: SAG0374_RS121000

11. Cytidine Deaminase, EC 3.5.4.5
   Cytidine + Water + proton → Ammonium + Uridine  (cytosol)
   Genes: (SAG0374_RS118760 or WP_000526762.1) or SAG0374_RS118455

12. 5-Nucleotidase (dTMP), EC 3.1.3.35, 3.1.3.5, 3.1.3.89
   dTMP + Water → hydrogenphosphate + Thymidine  (cytosol)
   Genes: SAG0374_RS121000